Methionine and cysteine metabolism in Oscillibacter sp KLE 1728
Subsystem of AGORA2 Oscillibacter sp KLE 1728, a genome-scale metabolic model of Oscillibacter sp KLE 1728, version 2.01. It holds 14 reactions and 13 genes.
Reactions are grouped by the subsystem they have in other AGORA2 strains.

1. Adenosylhomocysteinase (AHC), EC 3.3.1.1
   S-Adenosyl-L-homocysteine + Water <=> Adenosine + L-homocysteine  (cytoplasm)
   Genes: HMPREF1545_RS14855

2. O-Acetyl-L-homoserine acetate-lyase (AHSERL3), EC 2.5.1.49
   O-Acetyl-L-homoserine + Reduced thioredoxin + thiosulfate(2-) <=> Acetate + proton + L-homocysteine + Sulfite + Oxidized thioredoxin  (cytoplasm)
   Genes: HMPREF1545_RS07230

3. cysteine synthase (Thiosulfate) (CYSS3r), EC 2.5.1.47
   O-Acetyl-L-serine + Reduced thioredoxin + thiosulfate(2-) <=> Acetate + L-cysteine + proton + Sulfite + Oxidized thioredoxin  (cytoplasm)
   Genes: HMPREF1545_RS04775 or HMPREF1545_RS02385

4. Cysteine Desulfhydrase (CYSDS), EC 4.4.1.1
   L-cysteine + Water => Hydrogen sulfide + Ammonium + Pyruvate  (cytoplasm)
   Genes: HMPREF1545_RS11525

5. O-acetylhomoserine (thiol)-lyase (AHSERL2), EC 2.5.1.49
   O-Acetyl-L-homoserine + Hydrogen sulfide => Acetate + proton + L-homocysteine  (cytoplasm)
   Genes: HMPREF1545_RS07230

6. cysteine synthase (CYSS), EC 2.5.1.47
   O-Acetyl-L-serine + Hydrogen sulfide => Acetate + L-cysteine + proton  (cytoplasm)
   Genes: HMPREF1545_RS02385 or HMPREF1545_RS04775

7. O-succinylhomoserine lyase (H2S), irreversible (SHSL2), EC 4.2.99.9
   Hydrogen sulfide + O-Succinyl-L-homoserine => proton + L-homocysteine + Succinate  (cytoplasm)
   Genes: HMPREF1545_RS07230

8. L-methionine-S-oxide reductase, reversible (METSOXR1r), EC 1.8.4.13, 1.8.4.14
   L-Methionine Sulfoxide + Reduced thioredoxin <=> Water + L-methionine + Oxidized thioredoxin  (cytoplasm)
   Genes: HMPREF1545_RS16210

9. Methionine Adenosyltransferase (METAT), EC 2.5.1.6
   ATP + Water + L-methionine => S-Adenosyl-L-methionine + hydrogenphosphate + Diphosphate  (cytoplasm)
   Genes: HMPREF1545_RS11780 or HMPREF1545_RS07720

10. S-adenosylhomocysteine nucleosidase reversible (AHCYSNS_r), EC 3.2.2.9
   S-Adenosyl-L-homocysteine + Water <=> Adenine + S-Ribosyl-L-homocysteine  (cytoplasm)
   Genes: (HMPREF1545_RS11075 or HMPREF1545_RS11710) and (HMPREF1545_RS11710 or HMPREF1545_RS11075)

11. cystathionine b-lyase (CYSTL), EC 4.4.1.8
   L-cystathionine + Water => L-homocysteine + Ammonium + Pyruvate  (cytoplasm)
   Genes: HMPREF1545_RS11525

12. homoserine O-succinyltransferase (HSST), EC 2.3.1.46
   L-homoserine + Succinyl-CoA => Coenzyme A + O-Succinyl-L-homoserine  (cytoplasm)
   Genes: HMPREF1545_RS07225

13. Serine acetyltransferase (EC 2.3.1.30) (SERATi)
   Acetyl-CoA + L-serine => O-Acetyl-L-serine + Coenzyme A  (cytoplasm)
   Genes: HMPREF1545_RS09725

14. L-Serine Ammonia-Lyase Ec:4.3.1.17 (r0060)
   L-serine => Ammonium + Pyruvate  (cytoplasm)
   Genes: HMPREF1545_RS02485 and unknown gene

Genes: HMPREF1545_RS14855, HMPREF1545_RS11075, HMPREF1545_RS11710, HMPREF1545_RS07230, HMPREF1545_RS11525, HMPREF1545_RS02385, HMPREF1545_RS04775, HMPREF1545_RS07225, HMPREF1545_RS11780, HMPREF1545_RS07720, HMPREF1545_RS16210, HMPREF1545_RS09725, HMPREF1545_RS02485